Fatty Acid Metabolism in an organism or community that the file does not name
Subsystem of 638 (emmaatlls/git_repository_emma), a genome-scale metabolic model of an organism or community that the file does not name. It holds 87 reactions and 9 genes.
The model file names no subsystems; reactions are grouped by the subsystem or pathway that their identifiers have in BiGG, VMH, KEGG or MetaCyc, so a group may be only a fragment of its pathway.

- 3-Hydroxypentoyl-CoA + NADP+ => 3 Oxopentanoyl CoA + H+ + NADPH in the cytosol. 3R 3 Hydroxypentanoyl CoA reductase, encoded by PIEJJB_00396.
- 3 Oxopentanoyl CoA + CoA => Acetyl-CoA + Propanoyl-CoA in the cytosol. 3 Oxopentanoyl CoA thiolase, no gene assigned.
- Acetyl-CoA + 8 H+ + 3 Malonyl CoA + 6 NADPH => 3 CO2 + 4 CoA + 2 H2O + 6 NADP+ + Octanoate (n-C8:0) in the cytosol. Fatty acid synthase  n C80   lumped reaction (EC 2.3.1.85), encoded by PIEJJB_02971 or (PIEJJB_00039 and PIEJJB_01431).
- 3 H+ + Malonyl CoA + 2 NADPH + Octanoate (n-C8:0) => CO2 + CoA + Decanoate (n-C10:0) + H2O + 2 NADP+ in the cytosol. Fatty acid synthase  n C100 (EC 2.3.1.85), encoded by PIEJJB_02971 or (PIEJJB_00039 and PIEJJB_01431).
- Decanoate (n-C10:0) + 3 H+ + Malonyl CoA + 2 NADPH => CO2 + CoA + Dodecanoate (n-C12:0) + H2O + 2 NADP+ in the cytosol. Fatty acid synthase  n C120 (EC 2.3.1.85), encoded by PIEJJB_02971 or (PIEJJB_00039 and PIEJJB_01431).
- Dodecanoate (n-C12:0) + 3 H+ + Malonyl CoA + 2 NADPH => CO2 + CoA + H2O + 2 NADP+ + Tetradecanoate (n-C14:0) in the cytosol. Fatty acid synthase  n C140 (EC 2.3.1.85), encoded by PIEJJB_00707 or PIEJJB_02971 or (PIEJJB_00039 and PIEJJB_01431).
- ATP + 7 CoA + 6 FAD + 6 H2O + 6 NAD+ + Tetradecanoate (n-C14:0) => 7 Acetyl-CoA + AMP + 6 FADH2 + 6 H+ + 6 NADH + Diphosphate in the cytosol. Fatty acid oxidation (tetradecanoate), encoded by PIEJJB_00106.
- 3 H+ + Malonyl CoA + 2 NADPH + Tetradecanoate (n-C14:0) => CO2 + CoA + H2O + Hexadecanoate (n-C16:0) + 2 NADP+ in the cytosol. Fatty acid synthase  n C160 (EC 2.3.1.85), encoded by PIEJJB_02971 or (PIEJJB_00039 and PIEJJB_01431).
- ATP + 8 CoA + 7 FAD + 7 H2O + Hexadecanoate (n-C16:0) + 7 NAD+ => 8 Acetyl-CoA + AMP + 7 FADH2 + 7 H+ + 7 NADH + Diphosphate in the cytosol. Fatty acid oxidation (n-C16:0), encoded by PIEJJB_00106.
- 3 H+ + Hexadecanoate (n-C16:0) + Malonyl CoA + 2 NADPH => CO2 + CoA + H2O + 2 NADP+ + Octadecanoate (n-C18:0) in the cytosol. Fatty acid synthase  n C180 (EC 2.3.1.85), encoded by PIEJJB_02971 or (PIEJJB_00039 and PIEJJB_01431).
- ATP + 9 CoA + 8 FAD + 8 H2O + 8 NAD+ + Octadecanoate (n-C18:0) => 9 Acetyl-CoA + AMP + 8 FADH2 + 8 H+ + 8 NADH + Diphosphate in the cytosol. Fatty acid oxidation (octadecanoate), encoded by PIEJJB_00106.
- 3 H+ + Malonyl CoA + 2 NADPH + Octadecanoate (n-C18:0) => Arachidic acid + CO2 + CoA + H2O + 2 NADP+ in the cytosol. FAS200, encoded by PIEJJB_00039 and PIEJJB_01431.
- 4 H+ + Hexadecanoate (n-C16:0) + Malonyl CoA + 3 NADPH + O2 => CO2 + CoA + 3 H2O + 3 NADP+ + Octadecenoate (n-C18:1) in the cytosol. Fatty acid synthase  n C181, encoded by PIEJJB_00039 and PIEJJB_01431.
- ATP + 9 CoA + 7 FAD + 8 H2O + 8 NAD+ + Octadecenoate (n-C18:1) => 9 Acetyl-CoA + AMP + 7 FADH2 + 8 H+ + 8 NADH + Diphosphate in the cytosol. FAO10, encoded by PIEJJB_00106.
- 4 H+ + Malonyl CoA + 3 NADPH + O2 + Tetradecanoate (n-C14:0) => CO2 + CoA + 3 H2O + Hexadecenoate (n-C16:1) + 3 NADP+ in the cytosol. Fatty acid synthase  n C161, encoded by PIEJJB_00039 and PIEJJB_01431.
- ATP + 8 CoA + 6 FAD + 7 H2O + Hexadecenoate (n-C16:1) + 7 NAD+ => 8 Acetyl-CoA + AMP + 6 FADH2 + 7 H+ + 7 NADH + Diphosphate in the cytosol. FAO11, encoded by PIEJJB_00106.
- 1-hexadecanoyl-sn-glycerol 3-phosphate + H2O <=> Glycerol 3-phosphate + 3 H+ + Hexadecenoate (n-C16:1) in the cytosol. HDECH, no gene assigned.
- FAD + Hexadecenoyl-CoA (n-C16:1CoA) <=> FADH2 + (E)-hexadec-2-enoyl-CoA in the cytosol. Acyl CoA dehydrogenase  cis hexadec 9 enoyl CoA, no gene assigned.
- S 3 hydroxy 9Z hexadecenyl CoA <=> H2O + (E)-hexadec-2-enoyl-CoA in the cytosol. 3 hydroxyacyl CoA dehydratase  3 hydroxy  9Z  hexadecenyl CoA, encoded by PIEJJB_00396.
- FAD + Octadecenoyl-CoA (n-C18:1CoA) <=> FADH2 + Trans cis octadeca 2 9 dienoyl CoA in the cytosol. Acyl CoA dehydrogenase  acyl CoA dehydrogenase  oleicyl CoA   C181d9, no gene assigned.
- S 3 hydroxy 9Z octadecenyl CoA <=> H2O + Trans cis octadeca 2 9 dienoyl CoA in the cytosol. 3 hydroxyacyl CoA dehydratase  3 hydroxy  9Z  octadecenyl CoA, encoded by PIEJJB_00396.
- H2O + Hep 2 enoyl CoA <=> 3 Hydroxyheptanoyl CoA in the cytosol. 3 hydroxyacyl CoA dehydratase  3 hydroxyheptanoyl CoA, encoded by PIEJJB_00396.
- 3 Hydroxyheptanoyl CoA + NAD+ => 3 oxoheptanoyl CoA + H+ + NADH in the cytosol. 3 hydroxyacyl CoA dehydrogenase   3 oxoheptaryl CoA, encoded by PIEJJB_00396.
- H2O + Nona 2 enoyl CoA <=> 3 Hydroxynonanoyl CoA in the cytosol. 3 hydroxyacyl CoA dehydratase  3 hydroxynonanoyl CoA, encoded by PIEJJB_00396.
- 3 Hydroxynonanoyl CoA + NAD+ => 3 Oxononanoyl CoA + H+ + NADH in the cytosol. 3 hydroxyacyl CoA dehydrogenase  3 oxononaryl CoA, encoded by PIEJJB_00396.
- H2O + Phenyl deca 2 enoyl CoA <=> 3 Hydroxyphenyldecanoyl CoA in the cytosol. 3 hydroxyacyl CoA dehydratase  3 hydroxyphenyldecanoyl CoA, encoded by PIEJJB_00396.
- 3 Hydroxyphenyldecanoyl CoA + NAD+ => 3 Oxophenyldecanoyl CoA + H+ + NADH in the cytosol. 3 hydroxyacyl CoA dehydrogenase  3 oxophenydecanoyl CoA, encoded by PIEJJB_00396.
- H2O + Phenyl nona 2 enoyl CoA <=> 3 Hydroxyphenylnonanoyl CoA in the cytosol. 3 hydroxyacyl CoA dehydratase  3 hydroxyphenylnonanoyl CoA, encoded by PIEJJB_00396.
- 3 Hydroxyphenylnonanoyl CoA + NAD+ => 3 Oxophenylnonanoyl CoA + H+ + NADH in the cytosol. 3 hydroxyacyl CoA dehydrogenase  3 oxophenynonanoyl CoA, encoded by PIEJJB_00396.
- H2O + Phenyl octa 2 enoyl CoA <=> 3 Hydroxyphenyloctanoyl CoA in the cytosol. 3 hydroxyacyl CoA dehydratase  3 hydroxyphenyloctanoyl CoA, encoded by PIEJJB_00396.
- 3 Hydroxyphenyloctanoyl CoA + NAD+ => 3 Oxophenyloctanoyl CoA + H+ + NADH in the cytosol. 3 hydroxyacyl CoA dehydrogenase  3 oxophenyoctanoyl CoA, encoded by PIEJJB_00396.
- H2O + Phenyl hepta 2 enoyl CoA <=> 3 Hydroxyphenylheptanoyl CoA in the cytosol. 3 hydroxyacyl CoA dehydratase  3 hydroxyphenylheptanoyl CoA, encoded by PIEJJB_00396.
- 3 Hydroxyphenylheptanoyl CoA + NAD+ => 3 Oxophenylheptanoyl CoA + H+ + NADH in the cytosol. 3 hydroxyacyl CoA dehydrogenase  3 oxophenyheptanoyl CoA, encoded by PIEJJB_00396.
- H2O + Phenyl hexa 2 enoyl CoA <=> 3 Hydroxyphenylhexanoyl CoA in the cytosol. 3 hydroxyacyl CoA dehydratase  3 hydroxyphenylhexanoyl CoA, encoded by PIEJJB_00396.
- 3 Hydroxyphenylhexanoyl CoA + NAD+ => 3 Oxophenylhexanoyl CoA + H+ + NADH in the cytosol. 3 hydroxyacyl CoA dehydrogenase  3 oxophenyhexanoyl CoA, encoded by PIEJJB_00396.
- H2O + Phenyl pent 2 enoyl CoA <=> 3 Hydroxyphenylpentanoyl CoA in the cytosol. 3 hydroxyacyl CoA dehydratase  3 hydroxyphenylpentanoyl CoA, encoded by PIEJJB_00396.
- 3 Hydroxyphenylpentanoyl CoA + NAD+ => 3 Oxophenylpentanoyl CoA + H+ + NADH in the cytosol. 3 hydroxyacyl CoA dehydrogenase  3 oxophenypentanoyl CoA, encoded by PIEJJB_00396.
- H2O + 4 Phenyl but 2 enoyl CoA <=> 3 Hydroxyphenylbutanoyl CoA in the cytosol. 3 hydroxyacyl CoA dehydratase  3 hydroxyphenylbutyryl CoA, encoded by PIEJJB_00396.
- 3 Hydroxyphenylbutanoyl CoA + NAD+ => 3 Oxophenylbutanoyl CoA + H+ + NADH in the cytosol. 3 hydroxyacyl CoA dehydrogenase  3 oxophenybutyryl CoA, encoded by PIEJJB_00396.
- 6 acetylthiohex 2 enoyl CoA + H2O <=> 3 Hydroxy 6 acetylthiohexanoyl CoA in the cytosol. 3 hydroxyacyl CoA dehydratase  3 hydroxy 6 acetylthiohexanoyl CoA, encoded by PIEJJB_00396.
- 3 Hydroxy 6 acetylthiohexanoyl CoA + NAD+ => 3 Oxo 6 acetylthiohexanoyl CoA + H+ + NADH in the cytosol. 3 hydroxyacyl CoA dehydrogenase  3 oxo 6acetylthiohexanoyl CoA, encoded by PIEJJB_00396.
- S 3 hydroxy 7Z tetradecenyl CoA <=> H2O + Trans cis tetradeca 2 7 dienoyl CoA in the cytosol. 3 hydroxyacyl CoA dehydratase  3 hydroxy  7Z  tetradecenyl CoA, encoded by PIEJJB_00396.
- FAD + Tetradecenoyl-CoA (n-C14:1CoA) <=> FADH2 + Trans cis tetradeca 2 7 dienoyl CoA + H+ in the cytosol. Acyl CoA dehydrogenase  cis tetradec 7 enoyl CoA, no gene assigned.
- S 3 hydroxy 5Z dodedecenyl CoA <=> Trans cis dodedeca 2 5 dienoyl CoA + H2O in the cytosol. 3 hydroxyacyl CoA dehydratase  3 hydroxy  5Z  dodedecenyl CoA, encoded by PIEJJB_00396.
- Cis dodedec 5 enoyl CoA + FAD + 2 H+ <=> Trans cis dodedeca 2 5 dienoyl CoA + FADH2 in the cytosol. Acyl CoA dehydrogenase  cis dodedec 5 enoyl CoA  C121d5, no gene assigned.
- S 3 hydroxy 7Z hexadecenyl CoA <=> H2O + Trans cis hexadeca 2 7 dienoyl CoA in the cytosol. 3 hydroxyacyl CoA dehydratase  3 hydroxy  7Z  hexadecenyl CoA, encoded by PIEJJB_00396.
- FAD + Cis hexadec 7 enoyl CoA <=> FADH2 + Trans cis hexadeca 2 7 dienoyl CoA in the cytosol. Acyl CoA dehydrogenase  cis hexadec 7 enoyl CoA, no gene assigned.
- 3-hydroxy-(5Z)-dodecenoyl-CoA <=> H2O + Trans cis tetradeca 2 5 dienoyl CoA in the cytosol. 3 hydroxyacyl CoA dehydratase  3 hydroxy  5Z  tetradecenyl CoA, encoded by PIEJJB_00396.
- FAD + Cis tetradec 5 enoyl CoATetradecenoyl CoA n C141d5CoA <=> FADH2 + Trans cis tetradeca 2 5 dienoyl CoA in the cytosol. Acyl CoA dehydrogenase  cis tetradec 5 enoyl CoA, no gene assigned.
- S 3 hydroxy 9Z 12Z octadecedienyl CoA <=> H2O + Trans cis cis octadeca 2 9 12 trienoyl CoA in the cytosol. 3 hydroxyacyl CoA dehydratase  3 hydroxy  9Z 12Z  octadec dienyl CoA, encoded by PIEJJB_00396.
- FAD + Linoleic coenzyme A <=> FADH2 + Trans cis cis octadeca 2 9 12 trienoyl CoA + 2 H+ in the cytosol. Acyl CoA dehydrogenase  linoleic coenzyme A, no gene assigned.
- 3-hydroxy-(7Z,10Z)-hexadecadienoyl-CoA <=> H2O + Trans cis cis hexadeca 2 7 10 trienoyl CoA in the cytosol. 3 hydroxyacyl CoA dehydratase  3 hydroxy  7Z 10Z  hexadec dienyl CoA, encoded by PIEJJB_00396.
- FAD + Cis cis hexadec 7 10 dienoyl CoA <=> FADH2 + Trans cis cis hexadeca 2 7 10 trienoyl CoA in the cytosol. Acyl CoA dehydrogenase  cis cis hexadec 7 10 dienoyl CoA, no gene assigned.
- S 3 hydroxy 5Z 8Z tetradecedienyl CoA <=> H2O + Trans cis cis tetradec 2 5 8 trienoyl CoA in the cytosol. 3 hydroxyacyl CoA dehydratase  3 hydroxy  5Z 8Z  tetradec dienyl CoA, encoded by PIEJJB_00396.
- FAD + Cis cis tetradec 5 8 dienoyl CoA <=> FADH2 + Trans cis cis tetradec 2 5 8 trienoyl CoA in the cytosol. Acyl CoA dehydrogenase  cis cis tetradec 5 8 dienoyl CoA, no gene assigned.
- S 3 hydroxy 6Z dodedecenyl CoA <=> Trans cis dodedec 2 6 dienoyl CoA + H2O in the cytosol. 3 hydroxyacyl CoA dehydratase  3 hydroxy  6Z  dodedecenyl CoA, encoded by PIEJJB_00396.
- 3 Hydroxy 4Z decenoyl CoA <=> 2 trans 4 cis decadienoyl CoA + H2O in the cytosol. 3 hydroxyacyl CoA dehydratase  3 hydroxy  4Z  decenyl CoA, encoded by PIEJJB_00396.
- 2 trans 4 cis decadienoyl CoA + H+ + NADPH => Trans-Dec-2-enoyl-CoA + NADP+ in the cytosol. 2 4 dienoyl CoA reductase, encoded by PIEJJB_01942.
- 4 cis decenoyl CoA + FAD + 2 H+ <=> 2 trans 4 cis decadienoyl CoA + FADH2 in the cytosol. Acyl CoA dehydrogenase  4 cis decenoyl CoA, no gene assigned.
- ATP [cytosol] + CoA [cytosol] + H+ [periplasm] + Linoleic acid (all cis C18:2) n-6 [periplasm] => AMP [cytosol] + H+ [cytosol] + Linoleic coenzyme A [cytosol] + Diphosphate [cytosol]. Fatty acid CoA ligase  linoleic acid transport via vectoral Co A coupling, no gene assigned.
- S 3 hydroxy 9Z hexadecenyl CoA + NAD+ => 3 oxo 9Z hexadecenyl CoA + H+ + NADH in the cytosol. 3 hydroxyacyl CoA dehydrogenase  3 oxo  9Z  hexadecenyl CoA, encoded by PIEJJB_00396.
- 3 oxo 9Z hexadecenyl CoA + CoA => Acetyl-CoA + Tetradecenoyl-CoA (n-C14:1CoA) in the cytosol. Acetyl CoA C acyltransferase  cis tetradec 7 enoyl CoA, no gene assigned.
- S 3 hydroxy 7Z tetradecenyl CoA + NAD+ => 3 oxo 7Z tetradecenyl CoA + H+ + NADH in the cytosol. 3 hydroxyacyl CoA dehydrogenase  3 oxo  7Z  tetradecenyl CoA, encoded by PIEJJB_00396.
- 3 oxo 7Z tetradecenyl CoA + CoA => Acetyl-CoA + Cis dodedec 5 enoyl CoA in the cytosol. Acetyl CoA C acyltransferase  cis dodedec 5 enoyl CoA  C121d5, no gene assigned.
- S 3 hydroxy 5Z dodedecenyl CoA + NAD+ => 3 oxo 5Z dodedecenyl CoA + H+ + NADH in the cytosol. 3 hydroxyacyl CoA dehydrogenase  3 oxo  5Z  dodedecenyl CoA, encoded by PIEJJB_00396.
- 3 oxo 5Z dodedecenyl CoA + CoA => Acetyl-CoA + 1-decanoyl-CoA in the cytosol. Acetyl CoA C acyltransferase  cis dec 3 enoyl CoA  C101d3, no gene assigned.
- 1-decanoyl-CoA => Trans-Dec-2-enoyl-CoA + H+ in the cytosol. Decenyl coa cis trans isomerization  cis dec 3 enoyl CoA, encoded by PIEJJB_00396.
- S 3 hydroxy 9Z octadecenyl CoA + NAD+ => 3 oxo 9Z octadecenyl CoA + H+ + NADH in the cytosol. 3 hydroxyacyl CoA dehydrogenase  3 oxo  9Z  octadecenyl CoA, encoded by PIEJJB_00396.
- 3 oxo 9Z octadecenyl CoA + CoA => Acetyl-CoA + Cis hexadec 7 enoyl CoA in the cytosol. Acetyl CoA C acyltransferase  cis hexadec 7 enoyl CoA, no gene assigned.
- S 3 hydroxy 7Z hexadecenyl CoA + NAD+ => 3 oxo 7Z hexadecenyl CoA + H+ + NADH in the cytosol. 3 hydroxyacyl CoA dehydrogenase  3 oxo  7Z  hexadecenyl CoA, encoded by PIEJJB_00396.
- 3 oxo 7Z hexadecenyl CoA + CoA => Acetyl-CoA + Cis tetradec 5 enoyl CoATetradecenoyl CoA n C141d5CoA in the cytosol. Acetyl CoA C acyltransferase  cis tetradec 5 enoyl CoA, no gene assigned.
- 3-hydroxy-(5Z)-dodecenoyl-CoA + NAD+ => 3 oxo 5Z tetradecenyl CoA + H+ + NADH in the cytosol. 3 hydroxyacyl CoA dehydrogenase  3 oxo  5Z  tetradecenyl CoA, encoded by PIEJJB_00396.
- 3 oxo 5Z tetradecenyl CoA + CoA => Acetyl-CoA + Cis dodedec 3 enoyl CoAdodedecenoyl CoA n C121d3CoA in the cytosol. Acetyl CoA C acyltransferase  cis dodedec 3 enoyl CoA  C121d3, no gene assigned.
- Cis dodedec 3 enoyl CoAdodedecenoyl CoA n C121d3CoA => Trans-Dodec-2-enoyl-CoA in the cytosol. Dodecenyl coa cis trans isomerization  cis dodec 3 enoyl CoA, encoded by PIEJJB_00396.
- S 3 hydroxy 9Z 12Z octadecedienyl CoA + NAD+ => 3 oxo 9Z 12Z octadec dienyl CoA + H+ + NADH in the cytosol. 3 hydroxyacyl CoA dehydrogenase  3 oxo  9Z 12Z  octadec dienyl CoA, encoded by PIEJJB_00396.
- 3 oxo 9Z 12Z octadec dienyl CoA + CoA => Acetyl-CoA + Cis cis hexadec 7 10 dienoyl CoA in the cytosol. Acetyl CoA C acyltransferase  cis cis hexadec 7 10 dienoyl CoA, no gene assigned.
- 3-hydroxy-(7Z,10Z)-hexadecadienoyl-CoA + NAD+ => 3-oxo-(7Z,10Z)-hexadecadienoyl-CoA + H+ + NADH in the cytosol. 3 hydroxyacyl CoA dehydrogenase  3 oxo  7Z 10Z  hexadec dienyl CoA, encoded by PIEJJB_00396.
- 3-oxo-(7Z,10Z)-hexadecadienoyl-CoA + CoA => Acetyl-CoA + Cis cis tetradec 5 8 dienoyl CoA in the cytosol. Acetyl CoA C acyltransferase  cis cis tetradec 5 8 dienoyl CoA, no gene assigned.
- S 3 hydroxy 5Z 8Z tetradecedienyl CoA + NAD+ => 3 oxo 5Z 8Z tetradec dienyl CoA + H+ + NADH in the cytosol. 3 hydroxyacyl CoA dehydrogenase  3 oxo  5Z 8Z  tetradec dienyl CoA, encoded by PIEJJB_00396.
- 3 oxo 5Z 8Z tetradec dienyl CoA + CoA => Acetyl-CoA + Cis cis dodedec 3 6 dienoyl CoA in the cytosol. Acetyl CoA C acyltransferase  cis cis dodedec 3 6 dienoyl CoA, no gene assigned.
- Cis cis dodedec 3 6 dienoyl CoA => Trans cis dodedec 2 6 dienoyl CoA in the cytosol. Cis trans isomerization  cis trans isomerization  3Z 6Z dodec dienoyl CoA, encoded by PIEJJB_00396.
- S 3 hydroxy 6Z dodedecenyl CoA + NAD+ => 3 oxo 6Z dodedecenyl CoA + H+ + NADH in the cytosol. 3 hydroxyacyl CoA dehydrogenase  3 oxo  6Z  dodedecenyl CoA, encoded by PIEJJB_00396.
- 3 oxo 6Z dodedecenyl CoA + CoA => Acetyl-CoA + 4 cis decenoyl CoA in the cytosol. Acetyl CoA C acyltransferase  4 cis decenoyl CoA, no gene assigned.
- 3 Hydroxy 4Z decenoyl CoA + NAD+ => 3 oxo 4Z decenoyl CoA + H+ + NADH in the cytosol. 3 hydroxyacyl CoA dehydrogenase  3 oxo  4Z  decenyl CoA, encoded by PIEJJB_00396.
- H+ + Malonyl CoA => Acetyl-CoA + CO2 in the cytosol. Malonyl-CoA Decarboxylase cytoplasmic (EC 4.1.1.9), encoded by PIEJJB_00998 and PIEJJB_01007.
- H2O + Phosphatidylethanolamine (dihexadecanoyl, n-C16:0) => 2-Acyl-sn-glycero-3-phosphoethanolamine (n-C16:0) + H+ + Hexadecanoate (n-C16:0) in the cytosol. PLIPA1E160 (EC 3.1.1.32), no gene assigned.
- H2O + Phosphatidylethanolamine (dioctadecanoyl, n-C18:0) => 2-Acyl-sn-glycero-3-phosphoethanolamine (n-C18:0) + H+ + Octadecanoate (n-C18:0) in the cytosol. PLIPA1E180 (EC 3.1.1.32), no gene assigned.

Genes: PIEJJB_00396, PIEJJB_01942, PIEJJB_00106, PIEJJB_02971, PIEJJB_00039, PIEJJB_01431, PIEJJB_00707, PIEJJB_00998, PIEJJB_01007